Cardiolipin Biosynthesis CL(13:0/13:0/19:0/23:0) (SMP0225186)

Organism: Homo sapiens
Category: Metabolite Pathway / Metabolic

Summary:
Cardiolipin (CL) is an important component of the inner mitochondrial membrane where it constitutes about 20% of the total lipid composition. It is essential for the optimal function of numerous enzymes that are involved in mitochondrial energy metabolism (Wikipedia). Cardiolipin biosynthesis occurs mainly in the mitochondria, but there also exists an alternative synthesis route for CDP-diacylglycerol that takes place in the endoplasmic reticulum. This second route may supplement this pathway. All membrane-localized enzymes are coloured dark green in the image. First, dihydroxyacetone phosphate (or glycerone phosphate) from glycolysis is used by the cytosolic enzyme glycerol-3-phosphate dehydrogenase [NAD(+)] to synthesize sn-glycerol 3-phosphate. Second, the mitochondrial outer membrane enzyme glycerol-3-phosphate acyltransferase esterifies an acyl-group to the sn-1 position of sn-glycerol 3-phosphate to form 1-acyl-sn-glycerol 3-phosphate (lysophosphatidic acid or LPA). Third, the enzyme 1-acyl-sn-glycerol-3-phosphate acyltransferase converts LPA into phosphatidic acid (PA or 1,2-diacyl-sn-glycerol 3-phosphate) by esterifying an acyl-group to the sn-2 position of the glycerol backbone. PA is then transferred to the inner mitochondrial membrane to continue cardiolipin synthesis. Fourth, magnesium-dependent phosphatidate cytidylyltransferase catalyzes the conversion of PA into CDP-diacylglycerol. Fifth, CDP-diacylglycerol--glycerol-3-phosphate 3-phosphatidyltransferase synthesizes phosphatidylglycerophosphate (PGP). Sixth, phosphatidylglycerophosphatase and protein-tyrosine phosphatase dephosphorylates PGP to form phosphatidylglycerol (PG). Last, cardiolipin synthase catalyzes the synthesis of cardiolipin by transferring a phosphatidyl group from a second CDP-diacylglycerol to PG. It requires a divalent metal cation cofactor.

References:
PMID 16678169, PMID 21173190, PMID 22409430, PMID 16460752, PMID 24549054, PMID 7772607, PMID 14702039, PMID 17974005